One subsystem of AGORA 1.03 Coprobacillus sp. D7, a genome-scale metabolic model of Coprobacillus sp. D7: 6 reactions and 4 genes.

1. Alpha-galactosidase (EC 3.2.1.22)
   H2O + mannotriose (beta-1,4) <=> D-Galactose + Melibiose  (cytosol)
   Genes: 556270.3.peg.2225

2. a-galactosidase (stachyose)
   H2O + Stachyose <=> D-Galactose + Raffinose  (cytosol)
   Genes: 556270.3.peg.2225

3. Raffinose galactohydrolase, EC 3.2.1, 3.2.1.22
   H2O + Raffinose => D-Galactose + Sucrose  (cytosol)
   Genes: 556270.3.peg.2225

4. sucrose hydrolyzing enzyme, EC 2.4.1.10, 2.4.1.4, 2.4.1.9
   H2O + Sucrose => D-Fructose + D-glucose  (cytosol)
   Genes: 556270.3.peg.219

5. raffinose hydrolyzing enzyme, EC 3.2.1.26
   H2O + Raffinose => D-Fructose + Melibiose  (cytosol)
   Genes: 556270.3.peg.1586 or 556270.3.peg.424

6. a-galactosidase (melibiose), EC 3.2.1.22
   H2O + Melibiose => D-Galactose + D-glucose  (cytosol)
   Genes: 556270.3.peg.2225

Subsystem: Plant polysaccharide degradation